# Phosphatidylethanolamine Biosynthesis PE(20:4(5Z,8Z,11Z,14Z)/22:5(4Z,7Z,10Z,13Z,16Z)) (SMP0015572, PW016444)

Organism: Homo sapiens
Category: Metabolite Pathway / Metabolic

## Summary
Phosphatidylethanolamines (PE) are a class of phospholipids that incorporate a phosphoric acid headgroup into a diacylglycerol backbone. They are the second most abundant phospholipid in eukaryotic cell membranes, and contrary to phosphatidylcholine, it is concentrated with phosphatidylserine in the cell membrane's inner leaflet. In Homo sapiens, there exist two phosphatidylethanolamine biosynthesis pathways. In the visualization, all enzymes that are dark green in colour are membrane-localized. The first pathway synthesizes phosphatidylethanolamine from ethanolamine via the Kennedy pathway. First, the cytosol-localized enzyme choline/ethanolamine kinase catalyzes the conversion of choline into phosphocholine. Second, choline-phosphate cytidylyltransferase, localized to the endoplasmic reticulum membrane, catalyzes the conversion of phosphocholine to CDP-choline. Last, choline/ethanolaminephosphotransferase catalyzes phosphatidylcholine biosynthesis from CDP-choline. It requires either magnesium or manganese ions as cofactors. Phosphatidylethanolamine is also synthesized from phosphatidylserine at the mitochondrial inner membrane by phosphatidylserine decarboxylase. Phosphatidylserine, itself, is synthesized using a base-exchange reaction with phosphatidylcholine. This reaction is catalyzed by phosphatidylserine synthase which is located in the endoplasmic reticulum membrane.

## Reactions
1. PC(20:4(5Z,8Z,11Z,14Z)/22:5(4Z,7Z,10Z,13Z,16Z)) + L-Serine => PS(20:4(5Z,8Z,11Z,14Z)/22:5(4Z,7Z,10Z,13Z,16Z)) + Choline; enzyme: Phosphatidylserine synthase 1 (PTDSS1); EC 2.7.8.-
2. PS(20:4(5Z,8Z,11Z,14Z)/22:5(4Z,7Z,10Z,13Z,16Z)) => PE(20:4(5Z,8Z,11Z,14Z)/22:5(4Z,7Z,10Z,13Z,16Z)) + Carbon dioxide; enzyme: Phosphatidylserine decarboxylase proenzyme (PISD)
3. Ethanolamine + Adenosine triphosphate => Adenosine diphosphate + Hydrogen Ion + O-Phosphoethanolamine; enzyme: Choline kinase alpha (CHKA); EC 2.7.1.82
4. Cytidine triphosphate + O-Phosphoethanolamine => CDP-Ethanolamine + Pyrophosphate; enzyme: Ethanolamine-phosphate cytidylyltransferase (PCYT2); EC 2.7.7.14
5. CDP-Ethanolamine + DG(20:4(5Z,8Z,11Z,14Z)/22:5(4Z,7Z,10Z,13Z,16Z)/0:0) => Cytidine monophosphate + PE(20:4(5Z,8Z,11Z,14Z)/22:5(4Z,7Z,10Z,13Z,16Z)); enzyme: Choline/ethanolaminephosphotransferase 1 (CEPT1)

## Linked pathways
Phosphatidylcholine Biosynthesis via PC(20:4(5Z,8Z,11Z,14Z)/22:5(4Z,7Z,10Z,13Z,16Z))

## Proteins
Phosphatidylserine synthase 1 (PTDSS1, P48651); Phosphatidylserine decarboxylase proenzyme (PISD, Q9UG56); Ethanolamine-phosphate cytidylyltransferase (PCYT2, Q99447); Choline/ethanolaminephosphotransferase 1 (CEPT1, Q9Y6K0); Choline kinase alpha (CHKA, P35790)

## Metabolites
Adenosine diphosphate; Adenosine triphosphate; CDP-Ethanolamine; Carbon dioxide; Choline; Cytidine monophosphate; Cytidine triphosphate; DG(20:4(5Z,8Z,11Z,14Z)/22:5(4Z,7Z,10Z,13Z,16Z)/0:0); Ethanolamine; Hydrogen Ion; L-Serine; O-Phosphoethanolamine; PC(20:4(5Z,8Z,11Z,14Z)/22:5(4Z,7Z,10Z,13Z,16Z)); PE(20:4(5Z,8Z,11Z,14Z)/22:5(4Z,7Z,10Z,13Z,16Z)); PS(20:4(5Z,8Z,11Z,14Z)/22:5(4Z,7Z,10Z,13Z,16Z)); Pyrophosphate

## References
PMID 22791820, PMID 10893425, PMID 19915674, PMID 1618328, PMID 16554811, PMID 15489334, PMID 9083101, PMID 14702039